A KEGG organism pathway
Organism: Serratia plymuthica S13 (Prokaryotes > Bacteria > Enterobacteria > Serratia)
Genes are placed on KEGG's reference pathway by orthology. The organism may not use every step.

Reaction sequence 1:
Step 1: beta-D-Glucose 6-phosphate => D-Glucono-1,5-lactone 6-phosphate. beta-D-Glucose 6-phosphate + NADP+ <=> D-Glucono-1,5-lactone 6-phosphate + NADPH + H+ (R02736, EC 1.1.1.363, 1.1.1.49). Catalysed by glucose-6-phosphate 1-dehydrogenase: M621_14235. Alternatively: beta-D-Glucose 6-phosphate + NAD+ <=> D-Glucono-1,5-lactone 6-phosphate + NADH + H+ (R10907, EC 1.1.1.363). Catalysed by glucose-6-phosphate 1-dehydrogenase: M621_14235.
Step 2: D-Glucono-1,5-lactone 6-phosphate => 6-Phospho-D-gluconate. D-Glucono-1,5-lactone 6-phosphate + H2O <=> 6-Phospho-D-gluconate (R02035, EC 3.1.1.31). Catalysed by 6-phosphogluconolactonase: M621_06585, M621_22795.
Step 3: 6-Phospho-D-gluconate => D-Ribulose 5-phosphate. 6-Phospho-D-gluconate + NADP+ <=> D-Ribulose 5-phosphate + CO2 + NADPH + H+ (R01528, EC 1.1.1.44). Catalysed by 6-phosphogluconate dehydrogenase: M621_08225. Alternatively: 6-Phospho-D-gluconate + NAD+ <=> D-Ribulose 5-phosphate + CO2 + NADH + H+ (R10221, EC 1.1.1.343). Catalysed by 6-phosphogluconate dehydrogenase: M621_08225.
Step 4: D-Ribulose 5-phosphate <=> D-Xylulose 5-phosphate (R01529, EC 5.1.3.1). Catalysed by ribulose-phosphate 3-epimerase: M621_16150, M621_23980.
Step 5: From the product of step 3: D-Ribulose 5-phosphate <=> D-Ribose 5-phosphate. D-Ribose 5-phosphate <=> D-Ribulose 5-phosphate (R01056, EC 5.3.1.6). Catalysed by ribose 5-phosphate isomerase A: M621_20855.
Step 6: D-Ribose 5-phosphate + D-Xylulose 5-phosphate <=> Sedoheptulose 7-phosphate + D-Glyceraldehyde 3-phosphate. Sedoheptulose 7-phosphate + D-Glyceraldehyde 3-phosphate <=> D-Ribose 5-phosphate + D-Xylulose 5-phosphate (R01641, EC 2.2.1.1). Catalysed by transketolase: M621_18475, M621_21005.
Step 7: Sedoheptulose 7-phosphate + D-Glyceraldehyde 3-phosphate <=> D-Erythrose 4-phosphate + D-Fructose 6-phosphate (R08575, EC 2.2.1.2). Catalysed by transaldolase: M621_02960, M621_18470.
Step 8: D-Erythrose 4-phosphate + D-Xylulose 5-phosphate <=> D-Fructose 6-phosphate + D-Glyceraldehyde 3-phosphate. D-Fructose 6-phosphate + D-Glyceraldehyde 3-phosphate <=> D-Erythrose 4-phosphate + D-Xylulose 5-phosphate (R01067, EC 2.2.1.1). Catalysed by transketolase: M621_18475, M621_21005.
Step 9: D-Fructose 6-phosphate <=> alpha-D-Glucose 6-phosphate. alpha-D-Glucose 6-phosphate <=> D-Fructose 6-phosphate (R13199, EC 5.3.1.9). Catalysed by glucose-6-phosphate isomerase: pgi (M621_23385).
Step 10: alpha-D-Glucose 6-phosphate <=> beta-D-Glucose 6-phosphate (R02739, EC 5.3.1.9). Catalysed by glucose-6-phosphate isomerase: pgi.

Reaction sequence 2:
Step 1: alpha-D-Glucose => alpha-D-Glucose 6-phosphate. ATP + alpha-D-Glucose <=> ADP + alpha-D-Glucose 6-phosphate (R01786, EC 2.7.1.2). Catalysed by glucokinase: glk (M621_18060).
Step 2: alpha-D-Glucose 6-phosphate <=> D-Fructose 6-phosphate. Reaction R13199 (pgi), as in step 9 of reaction sequence 1.
Step 3: D-Fructose 6-phosphate => D-Fructose 1,6-bisphosphate. ATP + D-Fructose 6-phosphate <=> ADP + D-Fructose 1,6-bisphosphate (R00756, EC 2.7.1.11). Catalysed by 6-phosphofructokinase 1: M621_11460, M621_25035.
Step 4: D-Fructose 1,6-bisphosphate <=> Glycerone phosphate + D-Glyceraldehyde 3-phosphate (R01068, EC 4.1.2.13). Catalysed by fructose-bisphosphate aldolase, class II: M621_04850, M621_11445, M621_20955; fructose-bisphosphate aldolase, class I: M621_18965.
Step 5: Glycerone phosphate <=> D-Glyceraldehyde 3-phosphate. D-Glyceraldehyde 3-phosphate <=> Glycerone phosphate (R01015, EC 5.3.1.1). Catalysed by triosephosphate isomerase (TIM): M621_25025.
Step 6: D-Glyceraldehyde 3-phosphate <=> 3-Phospho-D-glyceroyl phosphate. D-Glyceraldehyde 3-phosphate + Orthophosphate + NAD+ <=> 3-Phospho-D-glyceroyl phosphate + NADH + H+ (R01061, EC 1.2.1.12). Catalysed by glyceraldehyde 3-phosphate dehydrogenase (phosphorylating): M621_14020, M621_16030.
Step 7: 3-Phospho-D-glyceroyl phosphate <=> 3-Phospho-D-glycerate. ATP + 3-Phospho-D-glycerate <=> ADP + 3-Phospho-D-glyceroyl phosphate (R01512, EC 2.7.2.3). Catalysed by phosphoglycerate kinase: M621_20960.
Step 8: 3-Phospho-D-glycerate <=> 2-Phospho-D-glycerate. 2-Phospho-D-glycerate <=> 3-Phospho-D-glycerate (R01518, EC 5.4.2.11, 5.4.2.12). Catalysed by 2,3-bisphosphoglycerate-dependent phosphoglycerate mutase: gpmA (M621_06515); 2,3-bisphosphoglycerate-independent phosphoglycerate mutase: M621_25100; 2,3-bisphosphoglycerate-dependent phosphoglycerate mutase: M621_02910.
Step 9: 2-Phospho-D-glycerate <=> Phosphoenolpyruvate. 2-Phospho-D-glycerate <=> Phosphoenolpyruvate + H2O (R00658, EC 4.2.1.11). Catalysed by enolase 1/2/3: eno (M621_03500).
Step 10: Phosphoenolpyruvate => Pyruvate. ATP + Pyruvate <=> ADP + Phosphoenolpyruvate (R00200, EC 2.7.1.40). Catalysed by pyruvate kinase: M621_11020, M621_14245.

Reaction sequence 3:
Step 1: Acetyl-CoA + Oxaloacetate <=> Citrate. Citrate + CoA <=> Acetyl-CoA + H2O + Oxaloacetate (R00351, EC 2.3.3.1). Catalysed by citrate synthase: gltA (M621_06350).
Step 2: Citrate => Isocitrate. Citrate <=> cis-Aconitate + H2O (R01325, EC 4.2.1.3). Catalysed by aconitate hydratase 2 / 2-methylisocitrate dehydratase: M621_21245; aconitate hydratase A / 2-methylisocitrate dehydratase: M621_13660. Then: Isocitrate <=> cis-Aconitate + H2O (R01900, EC 4.2.1.3). Catalysed by aconitate hydratase 2 / 2-methylisocitrate dehydratase: M621_21245; aconitate hydratase A / 2-methylisocitrate dehydratase: M621_13660. Alternatively: Citrate <=> Isocitrate (R01324, EC 4.2.1.3). Catalysed by aconitate hydratase 2 / 2-methylisocitrate dehydratase: M621_21245; aconitate hydratase A / 2-methylisocitrate dehydratase: M621_13660.
Step 3: Isocitrate => 2-Oxoglutarate. Isocitrate + NADP+ <=> Oxalosuccinate + NADPH + H+ (R01899, EC 1.1.1.42). Catalysed by isocitrate dehydrogenase: M621_10220. Then: Oxalosuccinate <=> 2-Oxoglutarate + CO2 (R00268, EC 1.1.1.42). Catalysed by isocitrate dehydrogenase: M621_10220. Alternatively: Isocitrate + NADP+ <=> 2-Oxoglutarate + CO2 + NADPH + H+ (R00267, EC 1.1.1.42). Catalysed by isocitrate dehydrogenase: M621_10220.
Step 4: 2-Oxoglutarate + Enzyme N6-(lipoyl)lysine => [Dihydrolipoyllysine-residue succinyltransferase] S-succinyldihydrolipoyllysine. 2-Oxoglutarate + Thiamin diphosphate <=> 3-Carboxy-1-hydroxypropyl-ThPP + CO2 (R00621, EC 1.2.4.2). Catalysed by 2-oxoglutarate dehydrogenase E1 component: M621_06375. Then: 3-Carboxy-1-hydroxypropyl-ThPP + Enzyme N6-(lipoyl)lysine <=> [Dihydrolipoyllysine-residue succinyltransferase] S-succinyldihydrolipoyllysine + Thiamin diphosphate (R03316, EC 1.2.4.2). Catalysed by 2-oxoglutarate dehydrogenase E1 component: M621_06375. Alternatively: 2-Oxoglutarate + Enzyme N6-(lipoyl)lysine <=> [Dihydrolipoyllysine-residue succinyltransferase] S-succinyldihydrolipoyllysine + CO2 (R01700, EC 1.2.4.2). Catalysed by 2-oxoglutarate dehydrogenase E1 component: M621_06375.
Step 5: [Dihydrolipoyllysine-residue succinyltransferase] S-succinyldihydrolipoyllysine => Succinyl-CoA + Enzyme N6-(dihydrolipoyl)lysine. Succinyl-CoA + Enzyme N6-(dihydrolipoyl)lysine <=> CoA + [Dihydrolipoyllysine-residue succinyltransferase] S-succinyldihydrolipoyllysine (R02570, EC 2.3.1.61). Catalysed by 2-oxoglutarate dehydrogenase E2 component (dihydrolipoamide succinyltransferase): M621_06380.
Step 6: Enzyme N6-(dihydrolipoyl)lysine => Enzyme N6-(lipoyl)lysine. Enzyme N6-(dihydrolipoyl)lysine + NAD+ <=> Enzyme N6-(lipoyl)lysine + NADH + H+ (R07618, EC 1.8.1.4). Catalysed by dihydrolipoyl dehydrogenase: M621_16795, M621_21255, M621_24875.
Step 7: Succinyl-CoA <=> Succinate. ATP + Succinate + CoA <=> ADP + Orthophosphate + Succinyl-CoA (R00405, EC 6.2.1.5). Catalysed by succinyl-CoA synthetase alpha subunit: M621_06390; succinyl-CoA synthetase beta subunit: sucC (M621_06385).
Step 8: Succinate <=> Fumarate. Quinone + Succinate <=> Hydroquinone + Fumarate (R02164, EC 1.3.5.1). Catalysed by succinate dehydrogenase flavoprotein subunit: sdhA (M621_06365); succinate dehydrogenase iron-sulfur subunit: sdhB (M621_06370); succinate dehydrogenase cytochrome b subunit: sdhC (M621_06355); succinate dehydrogenase membrane anchor subunit: sdhD (M621_06360); succinate dehydrogenase flavoprotein subunit: M621_01480; succinate dehydrogenase iron-sulfur subunit: M621_01475; succinate dehydrogenase subunit C: M621_01470; succinate dehydrogenase subunit D: M621_01465.
Step 9: Fumarate <=> (S)-Malate. (S)-Malate <=> Fumarate + H2O (R01082, EC 4.2.1.2). Catalysed by fumarate hydratase, class I: M621_21320; fumarate hydratase, class II: fumC (M621_11530).
Step 10: (S)-Malate => Oxaloacetate. (S)-Malate + NAD+ <=> Oxaloacetate + NADH + H+ (R00342, EC 1.1.1.37). Catalysed by malate dehydrogenase: M621_01750. Alternatively: (S)-Malate + Quinone <=> Oxaloacetate + Hydroquinone (R00361, EC 1.1.5.4). Catalysed by malate dehydrogenase (quinone): M621_07780.

Reaction sequence 4:
Step 1: Acetyl-CoA + Oxaloacetate <=> Citrate. Reaction R00351 (gltA), as in step 1 of reaction sequence 3.
Step 2: Citrate => cis-Aconitate. Reaction R01325 (M621_21245, M621_13660), as in step 2 of reaction sequence 3.
Step 3: cis-Aconitate => Isocitrate. Reaction R01900 (M621_21245, M621_13660), as in step 2 of reaction sequence 3.
Step 4: Isocitrate => Glyoxylate. Isocitrate <=> Succinate + Glyoxylate (R00479, EC 4.1.3.1). Catalysed by isocitrate/methylisocitrate lyase: M621_23485.
Step 5: Acetyl-CoA + Glyoxylate <=> (S)-Malate. (S)-Malate + CoA <=> Acetyl-CoA + H2O + Glyoxylate (R00472, EC 2.3.3.9). Catalysed by malate synthase: M621_23490.
Step 6: (S)-Malate <=> Oxaloacetate. Reaction R00342 (M621_01750), as in step 10 of reaction sequence 3.

Reaction sequence 5:
Step 1: beta-D-Glucose 6-phosphate => D-Glucono-1,5-lactone 6-phosphate. Reaction R02736 (M621_14235), as in step 1 of reaction sequence 1.
Step 2: D-Glucono-1,5-lactone 6-phosphate => 6-Phospho-D-gluconate. Reaction R02035 (M621_06585, M621_22795), as in step 2 of reaction sequence 1.
Step 3: 6-Phospho-D-gluconate => 2-Dehydro-3-deoxy-6-phospho-D-gluconate. 6-Phospho-D-gluconate <=> 2-Dehydro-3-deoxy-6-phospho-D-gluconate + H2O (R02036, EC 4.2.1.12). Catalysed by phosphogluconate dehydratase: M621_23470.
Step 4: 2-Dehydro-3-deoxy-6-phospho-D-gluconate <=> D-Glyceraldehyde 3-phosphate + Pyruvate (R05605, EC 4.1.2.14). Catalysed by 2-dehydro-3-deoxyphosphogluconate aldolase / (4S)-4-hydroxy-2-oxoglutarate aldolase: M621_14230, M621_23475.

Reaction sequence 6:
Step 1: Glycine + Lipoylprotein <=> [Protein]-S8-aminomethyldihydrolipoyllysine + CO2 (R03425, EC 1.4.4.2). Catalysed by glycine cleavage system P protein (glycine dehydrogenase): M621_20780.
Step 2: [Protein]-S8-aminomethyldihydrolipoyllysine + Tetrahydrofolate <=> Dihydrolipoylprotein + 5,10-Methylenetetrahydrofolate + Ammonia (R04125, EC 2.1.2.10). Catalysed by glycine cleavage system T protein (aminomethyltransferase): gcvT (M621_20790).
Step 3: Dihydrolipoylprotein => Lipoylprotein. Dihydrolipoylprotein + NAD+ <=> Lipoylprotein + NADH + H+ (R03815, EC 1.8.1.4). Catalysed by dihydrolipoyl dehydrogenase: M621_16795, M621_21255, M621_24875.
Step 4: From the substrate of step 2: Glycine + Tetrahydrofolate => Ammonia + 5,10-Methylenetetrahydrofolate. Glycine + Tetrahydrofolate + NAD+ <=> 5,10-Methylenetetrahydrofolate + Ammonia + CO2 + NADH + H+ (R01221, EC 1.4.1.27). Catalysed by glycine cleavage system P protein (glycine dehydrogenase): M621_20780; dihydrolipoyl dehydrogenase: M621_16795, M621_21255, M621_24875; glycine cleavage system T protein (aminomethyltransferase): gcvT; glycine cleavage system H protein: M621_20785.

Reaction sequence 7:
Step 1: 3-Phospho-D-glycerate => 3-Phosphonooxypyruvate. 3-Phospho-D-glycerate + NAD+ <=> 3-Phosphonooxypyruvate + NADH + H+ (R01513, EC 1.1.1.95). Catalysed by D-3-phosphoglycerate dehydrogenase / 2-oxoglutarate reductase: M621_12960, M621_20850.
Step 2: 3-Phosphonooxypyruvate => O-Phospho-L-serine. O-Phospho-L-serine + 2-Oxoglutarate <=> 3-Phosphonooxypyruvate + L-Glutamate (R04173, EC 2.6.1.52). Catalysed by phosphoserine aminotransferase: M621_08725.
Step 3: O-Phospho-L-serine => L-Serine. O-Phospho-L-serine + H2O <=> L-Serine + Orthophosphate (R00582, EC 3.1.3.3). Catalysed by phosphoserine phosphatase: serB (M621_02850).

Reaction sequence 8:
Step 1: Pyruvate + Thiamin diphosphate => 2-(alpha-Hydroxyethyl)thiamine diphosphate. Pyruvate + Thiamin diphosphate <=> 2-(alpha-Hydroxyethyl)thiamine diphosphate + CO2 (R00014, EC 1.2.4.1). Catalysed by pyruvate dehydrogenase E1 component: aceE (M621_12535), aceE (M621_21265).
Step 2: 2-(alpha-Hydroxyethyl)thiamine diphosphate + Enzyme N6-(lipoyl)lysine <=> [Dihydrolipoyllysine-residue acetyltransferase] S-acetyldihydrolipoyllysine + Thiamin diphosphate (R03270, EC 1.2.4.1). Catalysed by pyruvate dehydrogenase E1 component: aceE.
Step 3: [Dihydrolipoyllysine-residue acetyltransferase] S-acetyldihydrolipoyllysine => Acetyl-CoA + Enzyme N6-(dihydrolipoyl)lysine. Acetyl-CoA + Enzyme N6-(dihydrolipoyl)lysine <=> CoA + [Dihydrolipoyllysine-residue acetyltransferase] S-acetyldihydrolipoyllysine (R02569, EC 2.3.1.12). Catalysed by pyruvate dehydrogenase E2 component (dihydrolipoyllysine-residue acetyltransferase): aceF (M621_12530), M621_16800, aceF (M621_21260).
Alternative to steps 1-3: Pyruvate => Acetyl-CoA. Pyruvate + CoA + NAD+ <=> Acetyl-CoA + CO2 + NADH + H+ (R00209, EC 1.2.1.104). Catalysed by pyruvate dehydrogenase E1 component: aceE; dihydrolipoyl dehydrogenase: M621_16795, M621_21255, M621_24875; pyruvate dehydrogenase E2 component (dihydrolipoyllysine-residue acetyltransferase): aceF, M621_16800. Alternatively: 2 Reduced ferredoxin + Acetyl-CoA + CO2 + 2 H+ <=> 2 Oxidized ferredoxin + Pyruvate + CoA (R01196, EC 1.2.7.1). Catalysed by pyruvate-ferredoxin/flavodoxin oxidoreductase: M621_13420. Alternatively: Pyruvate + CoA + Oxidized flavodoxin <=> Acetyl-CoA + CO2 + Reduced flavodoxin (R10866, EC 1.2.8.1). Catalysed by pyruvate-ferredoxin/flavodoxin oxidoreductase: M621_13420.
Step 4: Enzyme N6-(dihydrolipoyl)lysine => Enzyme N6-(lipoyl)lysine. Reaction R07618 (M621_16795, M621_21255, M621_24875), as in step 6 of reaction sequence 3.

Reaction sequence 9:
Step 1: L-Serine => O-Acetyl-L-serine. L-Serine + Acetyl-CoA <=> O-Acetyl-L-serine + CoA (R00586, EC 2.3.1.30). Catalysed by serine O-acetyltransferase: M621_12800, cysE (M621_25075).
Step 2: O-Acetyl-L-serine + Hydrogen sulfide => L-Cysteine. O-Acetyl-L-serine + Hydrogen sulfide <=> L-Cysteine + Acetate (R00897, EC 2.5.1.47). Catalysed by cysteine synthase: M621_18300.

Reaction sequence 10:
Step 1: Acetyl-CoA <=> Acetyl phosphate. Acetyl-CoA + Orthophosphate <=> CoA + Acetyl phosphate (R00230, EC 2.3.1.8). Catalysed by phosphate acetyltransferase: M621_17590.
Step 2: Acetyl phosphate <=> Acetate. ATP + Acetate <=> ADP + Acetyl phosphate (R00315, EC 2.7.2.1). Catalysed by acetate kinase: M621_17585.

Reaction sequence 11 (genes listed for only part of it):
Step 1: CO2 + D-Ribulose 1,5-bisphosphate => 3-Phospho-D-glycerate. Reaction R00024. No gene is listed for this step.
Step 2: 3-Phospho-D-glycerate <=> 3-Phospho-D-glyceroyl phosphate. Reaction R01512 (M621_20960), as in step 7 of reaction sequence 2.
Step 3: 3-Phospho-D-glyceroyl phosphate <=> D-Glyceraldehyde 3-phosphate. Reaction R01061 (M621_14020, M621_16030), as in step 6 of reaction sequence 2.
Step 4: D-Glyceraldehyde 3-phosphate <=> Glycerone phosphate. Reaction R01015 (M621_25025), as in step 5 of reaction sequence 2.
Step 5: D-Glyceraldehyde 3-phosphate + Glycerone phosphate <=> D-Fructose 1,6-bisphosphate. Reaction R01068 (M621_04850, M621_11445, M621_20955, M621_18965), as in step 4 of reaction sequence 2.
Step 6: D-Fructose 1,6-bisphosphate => D-Fructose 6-phosphate. D-Fructose 1,6-bisphosphate + H2O <=> D-Fructose 6-phosphate + Orthophosphate (R00762, EC 3.1.3.11). Catalysed by fructose-1,6-bisphosphatase II: M621_24995; fructose-1,6-bisphosphatase I: M621_01725.
Step 7: D-Fructose 6-phosphate + D-Glyceraldehyde 3-phosphate <=> D-Erythrose 4-phosphate + D-Xylulose 5-phosphate. Reaction R01067 (M621_18475, M621_21005), as in step 8 of reaction sequence 1.
Step 8: D-Erythrose 4-phosphate + Glycerone phosphate => Sedoheptulose 1,7-bisphosphate. Sedoheptulose 1,7-bisphosphate <=> Glycerone phosphate + D-Erythrose 4-phosphate (R01829, EC 4.1.2.13). Catalysed by fructose-bisphosphate aldolase, class II: M621_04850, M621_11445, M621_20955; fructose-bisphosphate aldolase, class I: M621_18965.
Step 9: From the product of step 7: D-Erythrose 4-phosphate + D-Fructose 6-phosphate <=> Sedoheptulose 7-phosphate + D-Glyceraldehyde 3-phosphate. Reaction R08575 (M621_02960, M621_18470), as in step 7 of reaction sequence 1.
Step 10: From the product of step 8: Sedoheptulose 1,7-bisphosphate => Sedoheptulose 7-phosphate. Reaction R01845. No gene is listed for this step.
Step 11: Sedoheptulose 7-phosphate + D-Glyceraldehyde 3-phosphate <=> D-Ribose 5-phosphate + D-Xylulose 5-phosphate. Reaction R01641 (M621_18475, M621_21005), as in step 6 of reaction sequence 1.
Step 12: D-Ribose 5-phosphate <=> D-Ribulose 5-phosphate. Reaction R01056 (M621_20855), as in step 5 of reaction sequence 1.
Step 13: From the product of step 11: D-Xylulose 5-phosphate <=> D-Ribulose 5-phosphate. Reaction R01529 (M621_16150, M621_23980), as in step 4 of reaction sequence 1.
Step 14: D-Ribulose 5-phosphate => D-Ribulose 1,5-bisphosphate. ATP + D-Ribulose 5-phosphate <=> ADP + D-Ribulose 1,5-bisphosphate (R01523, EC 2.7.1.19). Catalysed by phosphoribulokinase: M621_23865.

Reaction sequence 12 (genes listed for only part of it):
Step 1: Acetyl-CoA <=> Pyruvate. Reaction R01196 (M621_13420), as in the alternative to steps 1-3 of reaction sequence 8. Alternatively: Reaction R10866 (M621_13420), as in the alternative to steps 1-3 of reaction sequence 8.
Step 2: Pyruvate => Phosphoenolpyruvate. ATP + Pyruvate + H2O <=> AMP + Phosphoenolpyruvate + Orthophosphate (R00199, EC 2.7.9.2). Catalysed by pyruvate, water dikinase: M621_10955.
Step 3: Phosphoenolpyruvate => Oxaloacetate. Orthophosphate + Oxaloacetate <=> H2O + Phosphoenolpyruvate + CO2 (R00345, EC 4.1.1.31). Catalysed by phosphoenolpyruvate carboxylase: M621_24905.
Step 4: Oxaloacetate <=> (S)-Malate. Reaction R00342 (M621_01750), as in step 10 of reaction sequence 3.
Step 5: (S)-Malate <=> Fumarate. Reaction R01082 (M621_21320, fumC), as in step 9 of reaction sequence 3.
Step 6: Fumarate <=> Succinate. Reaction R02164 (sdhA, sdhB, sdhC, sdhD, M621_01480, M621_01475, M621_01470, M621_01465), as in step 8 of reaction sequence 3.
Step 7: Succinate <=> Succinyl-CoA. Reaction R00405 (M621_06390, sucC), as in step 7 of reaction sequence 3.
Step 8: Succinyl-CoA <=> 2-Oxoglutarate. Reaction R01197. No gene is listed for this step.
Step 9: 2-Oxoglutarate <=> Isocitrate. Reaction R00267 (M621_10220), as in step 3 of reaction sequence 3.
Step 10: Isocitrate => cis-Aconitate. Reaction R01900 (M621_21245, M621_13660), as in step 2 of reaction sequence 3.
Step 11: cis-Aconitate => Citrate. Reaction R01325 (M621_21245, M621_13660), as in step 2 of reaction sequence 3.
Step 12: Citrate => (3S)-Citryl-CoA. Reaction R01322. No gene is listed for this step.
Step 13: (3S)-Citryl-CoA => Oxaloacetate + Acetyl-CoA. Reaction R00354. No gene is listed for this step.

Further reactions:
Acetyl-CoA => Malonyl-CoA. ATP + Acetyl-CoA + HCO3- <=> ADP + Orthophosphate + Malonyl-CoA (R00742, EC 6.4.1.2). Catalysed by acetyl-CoA carboxylase, biotin carboxylase subunit: M621_23030; acetyl-CoA carboxylase carboxyl transferase subunit alpha: M621_20090; acetyl-CoA carboxylase carboxyl transferase subunit beta: M621_17665; acetyl-CoA carboxylase biotin carboxyl carrier protein: M621_23025.
3-Hydroxypropionyl-CoA => Propenoyl-CoA. 3-Hydroxypropionyl-CoA <=> Propenoyl-CoA + H2O (R03045, EC 4.2.1.17). Catalysed by 3-hydroxyacyl-CoA dehydrogenase / enoyl-CoA hydratase / 3-hydroxybutyryl-CoA epimerase: fadJ (M621_17885); 3-hydroxyacyl-CoA dehydrogenase / enoyl-CoA hydratase / 3-hydroxybutyryl-CoA epimerase / enoyl-CoA isomerase: fadB (M621_01080).
(S)-Methylmalonyl-CoA => (R)-Methylmalonyl-CoA. (R)-Methylmalonyl-CoA <=> (S)-Methylmalonyl-CoA (R02765, EC 5.1.99.1). Catalysed by methylmalonyl-CoA/ethylmalonyl-CoA epimerase: M621_13100.
Crotonoyl-CoA <=> (S)-3-Hydroxybutanoyl-CoA. (S)-3-Hydroxybutanoyl-CoA <=> Crotonoyl-CoA + H2O (R03026, EC 4.2.1.17). Catalysed by 3-hydroxyacyl-CoA dehydrogenase / enoyl-CoA hydratase / 3-hydroxybutyryl-CoA epimerase: fadJ; 3-hydroxyacyl-CoA dehydrogenase / enoyl-CoA hydratase / 3-hydroxybutyryl-CoA epimerase / enoyl-CoA isomerase: fadB.
(S)-3-Hydroxybutanoyl-CoA <=> Acetoacetyl-CoA. (S)-3-Hydroxybutanoyl-CoA + NAD+ <=> Acetoacetyl-CoA + NADH + H+ (R01975, EC 1.1.1.35). Catalysed by 3-hydroxyacyl-CoA dehydrogenase / enoyl-CoA hydratase / 3-hydroxybutyryl-CoA epimerase: fadJ; 3-hydroxyacyl-CoA dehydrogenase / enoyl-CoA hydratase / 3-hydroxybutyryl-CoA epimerase / enoyl-CoA isomerase: fadB.
(2S)-Ethylmalonyl-CoA <=> (2R)-Ethylmalonyl-CoA (R09979, EC 5.1.99.1). Catalysed by methylmalonyl-CoA/ethylmalonyl-CoA epimerase: M621_13100.
Hydrogen peroxide => Oxygen. 2 Hydrogen peroxide <=> Oxygen + 2 H2O (R00009, EC 1.11.1.6). Catalysed by catalase: M621_17390.
Glycine => L-Serine. 5,10-Methylenetetrahydrofolate + Glycine + H2O <=> Tetrahydrofolate + L-Serine (R00945, EC 2.1.2.1). Catalysed by glycine hydroxymethyltransferase: M621_19305.
(S)-Malate <=> Pyruvate. (S)-Malate + NAD+ <=> Pyruvate + CO2 + NADH + H+ (R00214, EC 1.1.1.38). Catalysed by malate dehydrogenase (oxaloacetate-decarboxylating): M621_07970.
Acetate => Acetyl-CoA. ATP + Acetate + CoA <=> AMP + Diphosphate + Acetyl-CoA (R00235, EC 6.2.1.1). Catalysed by acetyl-CoA synthetase: M621_01335.
CO2 => Formate. CO2 + Hydrogen <=> Formate (R12754, EC 1.17.98.5). Catalysed by formate dehydrogenase (hydrogenase) / hydrogen-dependent carbon dioxide reductase: M621_21955.
10-Formyltetrahydrofolate => 5,10-Methenyltetrahydrofolate. 5,10-Methenyltetrahydrofolate + H2O <=> 10-Formyltetrahydrofolate + H+ (R01655, EC 3.5.4.9). Catalysed by methylenetetrahydrofolate dehydrogenase (NADP+) / methenyltetrahydrofolate cyclohydrolase: M621_05640.
5,10-Methenyltetrahydrofolate => 5,10-Methylenetetrahydrofolate. 5,10-Methylenetetrahydrofolate + NADP+ <=> 5,10-Methenyltetrahydrofolate + NADPH (R01220, EC 1.5.1.5). Catalysed by methylenetetrahydrofolate dehydrogenase (NADP+) / methenyltetrahydrofolate cyclohydrolase: M621_05640.
5,10-Methylenetetrahydrofolate => 5-Methyltetrahydrofolate. 5-Methyltetrahydrofolate + NAD+ <=> 5,10-Methylenetetrahydrofolate + NADH + H+ (R07168, EC 1.5.1.54). Catalysed by methylenetetrahydrofolate reductase (NADH): metF (M621_24920).
3-Oxopropanoate => Acetyl-CoA. 3-Oxopropanoate + CoA + NAD+ <=> Acetyl-CoA + CO2 + NADH + H+ (R00705, EC 1.2.1.18, 1.2.1.27). Catalysed by malonate-semialdehyde dehydrogenase (acetylating) / methylmalonate-semialdehyde dehydrogenase: M621_02515, M621_24300.
3-Oxopropanoate => Acetyl-CoA. 3-Oxopropanoate + CoA + NADP+ <=> Acetyl-CoA + CO2 + NADPH + H+ (R00706, EC 1.2.1.18). Catalysed by malonate-semialdehyde dehydrogenase (acetylating) / methylmalonate-semialdehyde dehydrogenase: M621_02515, M621_24300.
2-Dehydro-3-deoxy-D-gluconate => 2-Dehydro-3-deoxy-6-phospho-D-gluconate. ATP + 2-Dehydro-3-deoxy-D-gluconate <=> ADP + 2-Dehydro-3-deoxy-6-phospho-D-gluconate (R01541, EC 2.7.1.45). Catalysed by 2-dehydro-3-deoxygluconokinase: M621_00085, M621_24710.
D-arabino-Hex-3-ulose 6-phosphate <=> D-Fructose 6-phosphate (R05339, EC 5.3.1.27). Catalysed by 6-phospho-3-hexuloisomerase: M621_16140.
Oxaloacetate => Phosphoenolpyruvate. ATP + Oxaloacetate <=> ADP + Phosphoenolpyruvate + CO2 (R00341, EC 4.1.1.49). Catalysed by phosphoenolpyruvate carboxykinase (ATP): M621_10550, M621_24065.
(S)-Malate <=> Pyruvate + CO2. (S)-Malate + NADP+ <=> Pyruvate + CO2 + NADPH + H+ (R00216, EC 1.1.1.40). Catalysed by malate dehydrogenase (oxaloacetate-decarboxylating)(NADP+): M621_18425.
D-Ribose 5-phosphate <=> 5-Phospho-alpha-D-ribose 1-diphosphate. ATP + D-Ribose 5-phosphate <=> AMP + 5-Phospho-alpha-D-ribose 1-diphosphate (R01049, EC 2.7.6.1). Catalysed by ribose-phosphate pyrophosphokinase: M621_10025.
2-Oxoglutarate <=> L-Glutamate. L-Glutamate + NADP+ + H2O <=> 2-Oxoglutarate + Ammonia + NADPH + H+ (R00248, EC 1.4.1.3). Catalysed by glutamate dehydrogenase (NAD(P)+): M621_12665.
(Z)-But-2-ene-1,2,3-tricarboxylate <=> (2S,3R)-3-Hydroxybutane-1,2,3-tricarboxylate. (2S,3R)-3-Hydroxybutane-1,2,3-tricarboxylate <=> (Z)-But-2-ene-1,2,3-tricarboxylate + H2O (R04425, EC 4.2.1.99). Catalysed by aconitate hydratase 2 / 2-methylisocitrate dehydratase: M621_21245; aconitate hydratase A / 2-methylisocitrate dehydratase: M621_13660.
Crotonoyl-CoA => Butanoyl-CoA. Butanoyl-CoA + NAD+ <=> Crotonoyl-CoA + NADH + H+ (R01171, EC 1.3.1.44). Catalysed by enoyl-[acyl-carrier protein] reductase / trans-2-enoyl-CoA reductase (NAD+): M621_09860.
(S)-3-Hydroxybutanoyl-CoA <=> Acetoacetyl-CoA. (S)-3-Hydroxybutanoyl-CoA + NADP+ <=> Acetoacetyl-CoA + NADPH + H+ (R01976, EC 1.1.1.157). Catalysed by 3-hydroxybutyryl-CoA dehydrogenase: M621_09185, M621_15740, M621_16920.
2-Oxoglutarate => Succinyl-CoA. 2-Oxoglutarate + CoA + NAD+ <=> Succinyl-CoA + CO2 + NADH + H+ (R08549, EC 1.2.1.105). Catalysed by 2-oxoglutarate dehydrogenase E1 component: M621_06375; dihydrolipoyl dehydrogenase: M621_16795, M621_21255, M621_24875; 2-oxoglutarate dehydrogenase E2 component (dihydrolipoamide succinyltransferase): M621_06380.
alpha-D-Glucose 6-phosphate <=> beta-D-Fructose 6-phosphate (R02740, EC 5.3.1.9). Catalysed by glucose-6-phosphate isomerase: pgi.
L-Serine => Ammonia + Pyruvate. L-Serine <=> Pyruvate + Ammonia (R00220, EC 4.3.1.17, 4.3.1.19). Catalysed by L-serine dehydratase: M621_08355, M621_14460; threonine dehydratase: M621_00035, M621_08400, M621_24730.
Ammonia => Carbamoyl phosphate. ATP + Ammonia + HCO3- <=> ADP + Carbamoyl phosphate + H2O (R00150, EC 2.7.2.2). Catalysed by carbamate kinase: M621_05565.
Formate => CO2. Formate + NAD+ <=> H+ + CO2 + NADH (R00519, EC 1.17.1.9). Catalysed by formate dehydrogenase iron-sulfur subunit: M621_00215; formate dehydrogenase subunit gamma: M621_00220.
D-Gluconic acid => 6-Phospho-D-gluconate. ATP + D-Gluconic acid <=> ADP + 6-Phospho-D-gluconate (R01737, EC 2.7.1.12). Catalysed by gluconokinase: gntK (M621_23460), gntK (M621_24230).
Formaldehyde => Formate. S-Formylglutathione + H2O <=> Formate + Glutathione (R00527, EC 3.1.2.12). Catalysed by S-formylglutathione hydrolase: M621_07915.
Formaldehyde => Formate. S-(Hydroxymethyl)glutathione + NAD+ <=> S-Formylglutathione + NADH + H+ (R06983, EC 1.1.1.284). Catalysed by S-(hydroxymethyl)glutathione dehydrogenase / alcohol dehydrogenase: M621_07920.
D-Glucono-1,5-lactone => D-Gluconic acid. D-Glucono-1,5-lactone + H2O <=> D-Gluconic acid (R01519, EC 3.1.1.17). Catalysed by gluconolactonase: M621_20895.

The pathway described above: Carbon metabolism - Serratia plymuthica S13
KEGG pathway sry01200
Class: Pathway map

Carbon metabolism is the most basic aspect of life. This map presents an overall view of central carbon metabolism, where the number of carbons is shown for each compound denoted by a circle, excluding a cofactor (CoA, CoM, THF, or THMPT) that is replaced by an asterisk. The map contains carbon utilization pathways of glycolysis (map00010), pentose phosphate pathway (map00030), and citrate cycle (map00020), and six known carbon fixation pathways (map00710 and map00720) as well as some pathways of methane metabolism (map00680). The six carbon fixation pathways are: (1) reductive pentose phosphate cycle (Calvin cycle) in plants and cyanobacteria that perform oxygenic photosynthesis, (2) reductive citrate cycle in photosynthetic green sulfur bacteria and some chemolithoautotrophs, (3) 3-hydroxypropionate bi-cycle in photosynthetic green nonsulfur bacteria, two variants of 4-hydroxybutyrate pathways in Crenarchaeota called (4) hydroxypropionate-hydroxybutyrate cycle and (5) dicarboxylate-hydroxybutyrate cycle, and (6) reductive acetyl-CoA pathway in methanogenic bacteria.

Modules complete in this genome:
Serine biosynthesis, glycerate-3P => serine (M00020)
Cysteine biosynthesis, serine => cysteine (M00021)
Citrate cycle, first carbon oxidation, oxaloacetate => 2-oxoglutarate (M00010)
Citrate cycle, second carbon oxidation, 2-oxoglutarate => oxaloacetate (M00011)
Glyoxylate cycle (M00012)
Glycolysis, core module involving three-carbon compounds (M00002)
Pentose phosphate pathway (Pentose phosphate cycle) (M00004)
PRPP biosynthesis, ribose-5P => PRPP (M00005)
Pentose phosphate pathway, oxidative phase, glucose-6P => ribulose-5P (M00006)
Glycolysis (Embden-Meyerhof pathway), glucose => pyruvate (M00001)
Pentose phosphate pathway, non-oxidative phase, fructose-6P => ribose-5P (M00007)
Entner-Doudoroff pathway, glucose-6P => glyceraldehyde-3P + pyruvate (M00008)
Citrate cycle (TCA cycle, Krebs cycle) (M00009)
Glycine cleavage system (M00621)
Phosphate acetyltransferase-acetate kinase pathway, acetyl-CoA => acetate (M00579)
CAM (Crassulacean acid metabolism), dark (M00168)
Pyruvate oxidation, pyruvate => acetyl-CoA (M00307)
